Porphyrin and chlorophyll metabolism in Thermomonospora curvata DSM 43183
Subsystem of KBase model GCF_000024385.1, a genome-scale metabolic model of Thermomonospora curvata DSM 43183. It holds 35 reactions and 25 genes.
The model file names no subsystems; reactions are grouped by the subsystem or pathway that their identifiers have in BiGG, VMH, KEGG or MetaCyc, so a group may be only a fragment of its pathway.

1. Uroporphyrinogen I carboxy-lyase, EC 4.1.1.37
   4 H+ + UroporphyrinogenI <-> 4 CO2 + CoproporphyrinogenI  (cytosol)
   Genes: TCUR_RS08715

2. S-Adenosyl-L-methionine:precorrin-4 C20-methyltransferase, EC 2.1.1.130
   S-Adenosyl-L-methionine + Precorrin 2 <-> S-Adenosyl-homocysteine + H+ + Precorrin 3A  (cytosol)
   Genes: TCUR_RS06470

3. cobalt-precorrin-4 methyltransferase, EC 2.1.1.133
   S-Adenosyl-L-methionine + Cobalt-precorrin 4 <-> S-Adenosyl-homocysteine + H+ + Cobalt-precorrin 5  (cytosol)
   Genes: TCUR_RS06475

4. S-adenosyl-L-methionine:precorrin-4 C11 methyltransferase, EC 2.1.1.133
   S-Adenosyl-L-methionine + Precorrin 4 <-> S-Adenosyl-homocysteine + H+ + Precorrin 5  (cytosol)
   Genes: TCUR_RS06475

5. S-Adenosyl-L-methionine:precorrin-3B C17-methyltransferase, EC 2.1.1.131
   S-Adenosyl-L-methionine + Precorrin 3B <-> S-Adenosyl-homocysteine + 2 H+ + Precorrin 4  (cytosol)
   Genes: TCUR_RS06490

6. precorrin-3B C17-methyltransferase, EC 2.1.1.131
   S-Adenosyl-L-methionine + Cobalt-precorrin 3 <-> S-Adenosyl-homocysteine + Cobalt-precorrin 4  (cytosol)
   Genes: TCUR_RS06490

7. ATP:cob(I)yrinic acid-a,c-diamide Cobeta-adenosyltransferase, EC 2.5.1.17
   ATP + H+ + Cob(I)yrinate diamide <-> Triphosphate + Adenosyl cobyrinate diamide  (cytosol)
   Genes: TCUR_RS06455

8. ATP:cobinamide Cobeta-adenosyltransferase, EC 2.5.1.17
   ATP + H+ + Cobinamide <-> Triphosphate + Adenosyl cobinamide  (cytosol)
   Genes: TCUR_RS06455

9. Adenosyl cobinamide kinase, EC 2.7.1.156
   ATP + Adenosyl cobinamide <-> ADP + H+ + Adenosyl cobinamide phosphate  (cytosol)
   Genes: TCUR_RS15220

10. adenosylcobyric acid:(R)-1-aminopropan-2-yl phosphate ligase, EC 6.3.1.10
   ATP + (R)-1-Aminopropan-2-yl phosphate + Adenosylcobyric acid <-> ADP + Phosphate + H+ + Adenosyl cobinamide phosphate  (cytosol)
   Genes: TCUR_RS06340

11. Adenosyl cobinamide phosphate guanyltransferase, EC 2.7.7.62
   GTP + Adenosyl cobinamide phosphate <-> PPi + H+ + Adenosylcobinamide-GDP  (cytosol)
   Genes: TCUR_RS15220

12. Adenosylcobalamin 5'-phosphate synthase, EC 2.7.8.26
   alpha-Ribazole + Adenosylcobinamide-GDP <-> H+ + GMP + Calomide  (cytosol)
   Genes: TCUR_RS15225

13. rxn04413, EC 2.7.1.156
   GTP + Adenosyl cobinamide <-> GDP + H+ + Adenosyl cobinamide phosphate  (cytosol)
   Genes: TCUR_RS15220

14. adenosylcobyric acid:(R)-1-aminopropan-2-ol ligase (ADP-forming), EC 6.3.1.10
   ATP + 1-Aminopropan-2-ol + Adenosylcobyric acid <-> ADP + Phosphate + H+ + Adenosyl cobinamide  (cytosol)
   Genes: TCUR_RS06340

15. adenosylcobyric acid synthase (glutamine-hydrolysing), EC 6.3.5.10
   4 H2O + 4 ATP + 4 L-Glutamine + Adenosyl cobyrinate diamide <-> 4 ADP + 4 Phosphate + 4 L-Glutamate + 4 H+ + Adenosylcobyric acid  (cytosol)
   Genes: TCUR_RS06345

16. L-Glutamate:tRNA(Glu) ligase (AMP-forming), EC 6.1.1.17, 6.1.1.24
   ATP + L-Glutamate + tRNA-Glu -> PPi + AMP + H+ + L-Glutamyl-tRNA-Glu  (cytosol)
   Genes: TCUR_RS13070

17. L-glutamate-semialdehyde: NADP+ oxidoreductase(L-glutamyl-tRNA(Glu)-forming), EC 1.2.1.70
   NADPH + H+ + L-Glutamyl-tRNA-Glu <-> NADP + L-Glutamate1-semialdehyde + tRNA-Glu  (cytosol)
   Genes: TCUR_RS21845

18. (S)-4-Amino-5-oxopentanoate 4,5-aminomutase, EC 5.4.3.8
   5-Aminolevulinate <-> L-Glutamate1-semialdehyde  (cytosol)
   Genes: TCUR_RS21810

19. 5-aminolevulinate hydro-lyase (adding 5-aminolevulinate and cyclizing; porphobilinogen-forming), EC 4.2.1.24
   2 5-Aminolevulinate -> 2 H2O + H+ + Porphobilinogen  (cytosol)
   Genes: TCUR_RS21830

20. porphobilinogen:(4-[2-carboxyethyl]-3-[carboxymethyl]pyrrol-2-yl)methyltransferase (hydrolysing), EC 2.5.1.61, 4.3.1.8
   H2O + 4 Porphobilinogen -> 4 NH3 + Hydroxymethylbilane  (cytosol)
   Genes: TCUR_RS21840

21. Hydroxymethylbilane hydro-lyase(cyclizing), EC 4.2.1.75
   Hydroxymethylbilane <-> H2O + UroporphyrinogenIII  (cytosol)
   Genes: TCUR_RS21835

22. Uroporphyrinogen-III carboxy-lyase, EC 4.1.1.37
   4 H+ + UroporphyrinogenIII <-> 4 CO2 + CoproporphyrinogenIII  (cytosol)
   Genes: TCUR_RS08715

23. Coproporphyrinogen:oxygen oxidoreductase(decarboxylating), EC 1.3.3.3
   O2 + 2 H+ + CoproporphyrinogenIII <-> 2 H2O + 2 CO2 + ProtoporphyrinogenIX  (cytosol)
   Genes: TCUR_RS16040

24. Protoporphyrinogen-IX:oxygen oxidoreductase, EC 1.3.3.4
   3 O2 + 2 ProtoporphyrinogenIX <-> 6 H2O + 2 Protoporphyrin  (cytosol)
   Genes: TCUR_RS08725

25. protoheme ferro-lyase (protoporphyrin-forming), EC 4.99.1.1
   Protoporphyrin + Fe2+ <-> Heme + 2 H+  (cytosol)
   Genes: TCUR_RS08345

26. protoheme IX farnesyltransferase, EC 2.5.1.-
   H2O + Heme + Farnesyldiphosphate <-> PPi + H+ + hemeO  (cytosol)
   Genes: TCUR_RS10975

27. L-threonine-O-3-phosphate carboxy-lyase, EC 4.1.1.81
   H+ + L-Threonine phosphate -> CO2 + (R)-1-Aminopropan-2-yl phosphate  (cytosol)
   Genes: TCUR_RS06510

28. precorrin-8X methylmutase, EC 5.4.1.2, 5.4.99.60
   2 H+ + Cobalt-precorrin 8 <-> Cobyrinate  (cytosol)
   Genes: TCUR_RS06500

29. Fe(II):oxygen oxidoreductase, EC 1.16.3.1
   O2 + 4 H+ + 4 Fe2+ <-> 2 H2O + 4 fe3  (cytosol)
   Genes: TCUR_RS16265

30. Nicotinate-nucleotide:dimethylbenzimidazole phospho-D-ribosyltransferase, EC 2.4.2.21
   Nicotinate ribonucleotide + Dimethylbenzimidazole <-> H+ + Niacin + alpha-Ribazole 5'-phosphate  (cytosol)
   Genes: TCUR_RS06515

31. alpha-ribazole 5-phosphate phosphatase, EC 3.1.3.73
   H2O + alpha-Ribazole 5'-phosphate -> Phosphate + alpha-Ribazole  (cytosol)
   Genes: TCUR_RS09895

32. Precorrin 8X 11,12-methylmutase, EC 5.4.1.2, 5.4.99.61
   3 H+ + Precorrin 8 <-> Hydrogenobyrinate  (cytosol)
   Genes: TCUR_RS06500

33. S-Adenosyl-L-methionine:uroporphyrin-III C-methyltransferase, EC 1.3.1.76
   NAD + Precorrin 2 -> NADH + 2 H+ + Sirohydrochlorin  (cytosol)

34. sirohydrochlorin cobalt-lyase, EC 4.99.1.3
   Co2+ + Sirohydrochlorin <-> 2 H+ + Cobalt-precorrin 2  (cytosol)
   Genes: TCUR_RS06505

35. S-Adenosyl-L-methionine:uroporphyrin-III C-methyltransferase, EC 4.99.1.4
   Sirohydrochlorin + Fe2+ -> 2 H+ + Siroheme  (cytosol)

Genes: TCUR_RS08715, TCUR_RS06475, TCUR_RS06340, TCUR_RS06470, TCUR_RS21840, TCUR_RS21835, TCUR_RS06455, TCUR_RS13070, TCUR_RS21830, TCUR_RS06510, TCUR_RS15220, TCUR_RS21810, TCUR_RS06345, TCUR_RS06500, TCUR_RS10975, TCUR_RS06505, TCUR_RS09895, TCUR_RS16040, TCUR_RS15225, TCUR_RS08725, TCUR_RS06490, TCUR_RS16265, TCUR_RS06515, TCUR_RS21845, TCUR_RS08345